# Thiamine metabolism - Streptococcus equi subsp. zooepidemicus CY
KEGG pathway sequ00730
Organism: Streptococcus equi subsp. zooepidemicus CY (Prokaryotes > Bacteria > Bacilli > Streptococcus)
Derived from the reference map by orthology, which does not show that the pathway is active here.
Class: Metabolism > Metabolism of cofactors and vitamins

Reactions:
* Adenylyl-[sulfur-carrier protein] => Thiocarboxy-[sulfur-carrier protein]. [Enzyme]-S-sulfanylcysteine + Adenylyl-[sulfur-carrier protein] + Reduced acceptor <=> AMP + Thiocarboxy-[sulfur-carrier protein] + [Enzyme]-cysteine + Acceptor (R07461, EC 2.8.1.4). Catalysed by tRNA uracil 4-sulfurtransferase: Q426_04810.
* Thiamin monophosphate => Thiamine. Thiamin monophosphate + H2O <=> Thiamine + Orthophosphate (R02135, EC 3.1.3.100). Catalysed by ribosome biogenesis GTPase / thiamine phosphate phosphatase: Q426_07925.
* Thiamine => Thiamin diphosphate. ATP + Thiamine <=> AMP + Thiamin diphosphate (R00619, EC 2.7.6.2). Catalysed by thiamine pyrophosphokinase: Q426_07915.
* Thiamin diphosphate => Thiamin monophosphate. Thiamin diphosphate + H2O <=> Thiamin monophosphate + Orthophosphate (R00615, EC 3.6.1.-). Catalysed by ribosome biogenesis GTPase / thiamine phosphate phosphatase: Q426_07925.
* Thiamin diphosphate => Thiamin triphosphate. Thiamin diphosphate + ADP <=> Thiamin triphosphate + AMP (R11319, EC 2.7.4.3). Catalysed by adenylate kinase: Q426_08960.
* [Enzyme]-cysteine + L-Cysteine => [Enzyme]-S-sulfanylcysteine. [Enzyme]-cysteine + L-Cysteine <=> [Enzyme]-S-sulfanylcysteine + L-Alanine (R07460, EC 2.8.1.7). Catalysed by cysteine desulfurase: Q426_03865, Q426_04815.
